Galactose metabolism in an organism or community that the file does not name
Subsystem of model.sbml (mishakula-group/BioEMMA_article), a genome-scale metabolic model of an organism or community that the file does not name. It holds 31 reactions and 43 genes.
The model file names no subsystems; reactions are grouped by the subsystem or pathway that their identifiers have in BiGG, VMH, KEGG or MetaCyc, so a group may be only a fragment of its pathway.

reaction | equation | compartment | EC | gene rule | PMID
D-Galactonate hydro-lyase | D-Galactonate -> H2O + 2-Dehydro-3-deoxy-D-galactonate | cytosol | 4.2.1.6 | eco:b4478 | -
ATP:2-dehydro-3-deoxy-galactonokinase | ATP + 2-Dehydro-3-deoxy-D-galactonate <-> ADP + H+ + 2-Dehydro-3-deoxy-D-galactonate 6-phosphate | cytosol | 2.7.1.178, 2.7.1.58 | eco:b3693 | -
2-Dehydro-3-Deoxy-D-Galactonate-6-Phosphate D-Glyceraldehyde-3-Phosphate-Lyase (Pyruvate-Forming) | 2-Dehydro-3-deoxy-D-galactonate 6-phosphate <-> Pyruvate + Glyceraldehyde3-phosphate | cytosol | 4.1.2.21, 4.1.2.55 | eco:b4477 | -
D-Tagatose 1,6-Bisphosphate D-Glyceraldehyde-3-Phosphate-Lyase (Glycerone-Phosphate-Forming) | D-Tagatose 1,6-biphosphate <-> Glycerone-phosphate + Glyceraldehyde3-phosphate | cytosol | 4.1.2.40 | eco:b2096 or eco:b3132 or eco:b3137 or gog:C1280_13630 or eco:b2095 | -
Protein-N(pai)-phosphohistidine:sugar N(pai)-phosphotransferase | Dulcose + Protein N-pros-phosphohistidine <-> Galactitol 1-phosphate + Protein histidine | cytosol | 2.7.1.69 | eco:b4565 or ecj:JW2076 or eco:b4302 or eco:b2094 or eco:b2093 or eco:b4304 | -
Galactitol-1-phosphate:NAD oxidoreductase | NAD + Galactitol 1-phosphate <-> NADH + H+ + D-Tagatose 6-phosphate | cytosol | 1.1.1.-, 1.1.1.251 | eco:b2091 | -
rxn11877 | H2O + D-Galactosamine 6-phosphate <-> NH3 + D-Tagatose 6-phosphate | cytosol | 5.3.1.- | edh:EcDH1_0564 | -
UTP:D-Tagatose 6-phosphate 1-phosphotransferase | UTP + D-Tagatose 6-phosphate <-> UDP + H+ + D-Tagatose 1,6-biphosphate | cytosol | 2.7.1.11 | eco:b1723 or eco:b3916 | -
ITP:D-Tagatose 6-phosphate 1-phosphotransferase | ITP + D-Tagatose 6-phosphate <-> H+ + IDP + D-Tagatose 1,6-biphosphate | cytosol | 2.7.1.11 | eco:b1723 or eco:b3916 | -
CTP:D-Tagatose 6-phosphate 1-phosphotransferase | CTP + D-Tagatose 6-phosphate <-> H+ + CDP + D-Tagatose 1,6-biphosphate | cytosol | 2.7.1.11 | eco:b1723 or eco:b3916 | -
ATP:D-tagatose-6-phosphate 1-phosphotransferase | ATP + D-Tagatose 6-phosphate <-> ADP + H+ + D-Tagatose 1,6-biphosphate | cytosol | 2.7.1.11, 2.7.1.144, 2.7.1.56 | eco:b1723 or eco:b3916 | -
Protein-N(Pai)-Phosphohistidine:D-Galactosamine N(Pai)-Phosphotransferase | D-Chondrosamine + Protein N-pros-phosphohistidine <-> D-Galactosamine 6-phosphate + Protein histidine | cytosol | 2.7.1.69 | psi:S70_08800 or eco:b3139 or eco:b3138 or eco:b3140 | -
N-Acetyl-D-galactosamine 6-phosphate amidohydrolase | H2O + N-Acetyl-D-galactosamine 6-phosphate <-> Acetate + D-Galactosamine 6-phosphate | cytosol | 3.5.1.25 | ecj:JW5527 | -
Protein-N(pai)-phosphohistidine:sugar N(pai)-phosphotransferase | beta-Lactose + Protein N-pros-phosphohistidine <-> Lactose-6-phosphate + Protein histidine | cytosol | 2.7.1.69 | csb:CLSA_c41100 or lalw:BTM29_01680 | -
Protein-N(pai)-phosphohistidine:N-Acetyl-D-galactosamine N(pai)-phosphotransferase | N-Acetyl-beta-D-galactosamine + Protein N-pros-phosphohistidine <-> N-Acetyl-D-galactosamine 6-phosphate + Protein histidine | cytosol | 2.7.1.69 | psi:S70_08800 or edh:EcDH1_0571 or eco:b3133 | -
Stachyose Fructohydrolase | H2O + Stachyose <-> D-Fructose + Manninotriose | cytosol | 3.2.1.26 | kpj:N559_3834 | -
Raffinose Fructohydrolase | H2O + Melitose <-> D-Fructose + Melibiose | cytosol | 3.2.1.26 | kpj:N559_3834 | -
Sucrose Alpha-Glucohydrolase | H2O + Sucrose <-> D-Fructose + ALPHA-D-GLUCOSE | cytosol | 3.2.1.10, 3.2.1.20, 3.2.1.26 | saca:FFV09_16835 or ecj:JW0393 or sna:Snas_3307 or kpj:N559_3834 | -
Melibiose Galactohydrolase | H2O + Melibiose <-> alpha-D-Galactose + ALPHA-D-GLUCOSE | cytosol | 3.2.1.22 | eco:b4119 | -
R03634 | H2O + Stachyose <-> Melitose + alpha-D-Galactose | cytosol | 3.2.1.22 | eco:b4119 | -
R06070 | H2O + Melitose <-> Sucrose + alpha-D-Galactose | cytosol | 3.2.1.-, 3.2.1.22 | eco:b4119 | -
Lactose galactohydrolase | H2O + beta-Lactose <-> beta D-Galactose + ALPHA-D-GLUCOSE | cytosol | 3.2.1.108 | kpnk:BN49_2708 or eco:b0344 or eco:b3076 or eco:b3077 | -
Manninotriose Galactohydrolase | H2O + Manninotriose <-> Galactose + Melibiose | cytosol | 3.2.1.22 | eco:b4119 | -
Epimelibiose Galactohydrolase | H2O + Epimelibiose <-> Galactose + D-Mannose | cytosol | 3.2.1.22 | eco:b4119 | -
ATP:D-galactose 1-phosphotransferase | ATP + Galactose <-> ADP + H+ + D-Galactose 1-phosphate | cytosol | 2.7.1.6 | eco:b0757 | -
UDPglucose:alpha-D-galactose-1-phosphate uridylyltransferase | UDP-glucose + D-Galactose 1-phosphate <-> UDP-galactose + Glucose-1-phosphate | cytosol | 2.7.7.12 | eco:b0758 | -
UDP-D-galactopyranose furanomutase | UDP-galactose <-> UDP-D-galacto-1,4-furanose | cytosol | 5.4.99.9 | eco:b2036 | -
4-epimerase | UDP-glucose <-> UDP-galactose | cytosol | 5.1.3.2 | ttr:Tter_1848 or sace:GIY23_15865 or eco:b0759 or palg:HFP57_15710 | -
Galactosylglycerol Galactohydrolase | H2O + Galactosylglycerol <-> Glycerol + Galactose | cytosol | 3.2.1.22 | eco:b4119 | -
Melibiitol Galactohydrolase | H2O + Melibiitol <-> Galactose + Sorbitol | cytosol | 3.2.1.22 | eco:b4119 | -
3-O-Alpha-D-Galactosyl-1D-Myo-Inositol Galactohydrolase | H2O + Galactinol <-> Galactose + L-Inositol | cytosol | 3.2.1.22 | eco:b4119 | -